A KEGG organism pathway
Organism: Halobacterium sp. BOL4-2 (Prokaryotes > Archaea > Methanobacteriota > Halobacterium)
Projected from a reference pathway through KEGG orthologs, so not all of it need apply to this organism.
Only part of this genome's gene assignments is listed here.

Reactions:
- 5-Oxopentanoate <=> Glutarate. 5-Oxopentanoate + NAD+ + H2O <=> Glutarate + NADH + H+ (R02401, EC 1.2.1.20). Catalysed by succinate-semialdehyde dehydrogenase / glutarate-semialdehyde dehydrogenase: JRZ79_03095.
- Glutaryl-CoA => Crotonoyl-CoA. Glutaryl-CoA + Electron-transferring flavoprotein <=> Crotonoyl-CoA + Reduced electron-transferring flavoprotein + CO2 (R02488, EC 1.3.8.6). Catalysed by glutaryl-CoA dehydrogenase: JRZ79_09815.
- Acetoacetyl-CoA => Acetyl-CoA. 2 Acetyl-CoA <=> CoA + Acetoacetyl-CoA (R00238, EC 2.3.1.9). Catalysed by acetyl-CoA C-acetyltransferase: JRZ79_02605, JRZ79_03565.
- Enzyme N6-(dihydrolipoyl)lysine => Enzyme N6-(lipoyl)lysine. Enzyme N6-(dihydrolipoyl)lysine + NAD+ <=> Enzyme N6-(lipoyl)lysine + NADH + H+ (R07618, EC 1.8.1.4). Catalysed by dihydrolipoyl dehydrogenase: lpdA (JRZ79_08685).
- 4-Trimethylammoniobutanal => 4-Trimethylammoniobutanoate. 4-Trimethylammoniobutanal + NAD+ + H2O <=> 4-Trimethylammoniobutanoate + NADH + H+ (R03283, EC 1.2.1.3). Catalysed by aldehyde dehydrogenase (NAD+): JRZ79_02965, JRZ79_09895.

Name of this pathway: Lysine degradation - Halobacterium sp. BOL4-2
KEGG pathway habo00310
Class: Metabolism > Amino acid metabolism
